Sulfur cycle - Mycobacterium saskatchewanense
KEGG pathway msak01320
Organism: Mycobacterium saskatchewanense (Prokaryotes > Bacteria > Actinomycetota > Mycobacterium)
Projected from a reference pathway through KEGG orthologs, so not all of it need apply to this organism.
Class: Pathway map

[Assimilatory sulfate reduction, sulfate => H2S (module M00176, complete in this genome)]
(1) Sulfate => Adenylyl sulfate. ATP + Sulfate <=> Diphosphate + Adenylyl sulfate (R00529, EC 2.7.7.4). Catalysed by bifunctional enzyme CysN/CysC: cysNC (MSAS_19990), MSAS_21020; sulfate adenylyltransferase subunit 2: cysD (MSAS_20000), MSAS_21010.
(2) Adenylyl sulfate => 3'-Phosphoadenylyl sulfate. ATP + Adenylyl sulfate <=> ADP + 3'-Phosphoadenylyl sulfate (R00509, EC 2.7.1.25). Catalysed by bifunctional enzyme CysN/CysC: cysNC, MSAS_21020.
(3) 3'-Phosphoadenylyl sulfate => Sulfite. Thioredoxin + 3'-Phosphoadenylyl sulfate <=> Thioredoxin disulfide + Sulfite + Adenosine 3',5'-bisphosphate (R02021, EC 1.8.4.8). Catalysed by phosphoadenosine phosphosulfate reductase: cysH (MSAS_15940).
(4) Sulfite => Hydrogen sulfide. Hydrogen sulfide + 3 NADP+ + 3 H2O <=> Sulfite + 3 NADPH + 3 H+ (R00858, EC 1.8.1.2). Catalysed by sulfite reductase (NADPH) flavoprotein alpha-component: MSAS_14750. Alternatively: Hydrogen sulfide + 6 Oxidized ferredoxin + 3 H2O <=> Sulfite + 6 Reduced ferredoxin + 6 H+ (R00859, EC 1.8.7.1). Catalysed by sulfite reductase (ferredoxin): sir (MSAS_15930).

[Further reactions]
- Hydrogen sulfide => L-Cysteine. O-Acetyl-L-serine + Hydrogen sulfide <=> L-Cysteine + Acetate (R00897, EC 2.5.1.47). Catalysed by cysteine synthase: cysK1 (MSAS_14930), MSAS_30410.

[Other genes on the map]
- MSAS_34490: hypothetical protein [K16937; EC 1.8.5.2]

[Modules complete in this genome]
- Cysteine biosynthesis, serine => cysteine (M00021)
- Assimilatory sulfate reduction, sulfate => H2S (M00176)
